Cationic antimicrobial peptide (CAMP) resistance - Clostridioides difficile CD196
KEGG pathway cdc01503
Organism: Clostridioides difficile CD196 (Prokaryotes > Bacteria > Clostridia > Clostridioides)
Projected from a reference pathway through KEGG orthologs, so not all of it need apply to this organism.
Class: Human Diseases > Drug resistance: antimicrobial

[Interactions and regulation (reference wiring, genes placed by orthology)]
dltD binds dltB.
dltC binds D-Alanine.

[Genes]
CD196_0734: putative N-acetylmuramoyl-L-alanine amidase [K01448; EC 3.5.1.28]
cwlD (CD196_0116): germination-specific N-acetylmuramoyl-L-alanine amidase [K01448; EC 3.5.1.28]
CD196_1773: putative phage-related cell wall hydrolase (endolysin) [K01448; EC 3.5.1.28]
CD196_2602: putative N-acetylmuramoyl-L-alanine amidase [K01448; EC 3.5.1.28]
CD196_2625: cell surface protein [K01448; EC 3.5.1.28]
CD196_1488: n-acetylmuramoyl-l-alanine amidase (cell wall hydrolase) region relative to most database matches fragment [K01448; EC 3.5.1.28]
CD196_2046: N-acetylmuramoyl-L-alanine amidase (cell wall hydrolase) (partial) [K01448; EC 3.5.1.28]
dltA (CD196_2697): D-alanine--poly(phosphoribitol) ligase subunit 1 (D-alanine-activating enzyme) [K03367; EC 6.1.1.13]
dltB (CD196_2696): D-alanyl transferase [K03739]
dltC (CD196_2695): D-alanine--poly(phosphoribitol) ligase subunit 2 (D-alanyl carrier protein) [K14188; EC 6.1.1.13]
dltD (CD196_2698): putative D-alanine transferase [K03740]
